NAD salvage pathway V (PNC V cycle) in Serinicoccus marinus
Subsystem of Serinicoccus-marinus (paromita98/RECONSTRUCTION-OF-GENOME-SCALE-METABOLIC-MODEL), a genome-scale metabolic model of Serinicoccus marinus. It holds 7 reactions and 2 genes.

- ATP + Nicotinamide ribonucleotide <-> PPi + NAD in the cytosol. ATP:nicotinamide-nucleotide adenylyltransferase (EC 2.7.7.18), encoded by NZ_CP043808_1_2024409_2023855. KEGG R00137; MetaNetX MNXR95841.
- H2O + Nicotinamide -> NH3 + Niacin in the cytosol. Nicotinamide amidohydrolase (EC 3.5.1.19), no gene assigned. KEGG R01268; MetaNetX MNXR101977.
- PRPP + Niacin -> PPi + Nicotinate ribonucleotide in the cytosol. Nicotinate D-ribonucleotide:diphosphate phosphoribosyltransferase (EC 6.3.4.21, 2.4.2.11), encoded by NZ_CP043808_1_2152875_2154041.
- ATP + Nicotinate ribonucleotide <-> PPi + Deamido-NAD in the cytosol. ATP:nicotinamide-nucleotide adenylyltransferase (EC 2.7.7.18), encoded by NZ_CP043808_1_2024409_2023855. KEGG R03005; MetaNetX MNXR101978.
- NH3 + ATP + Deamido-NAD -> PPi + 2 H+ + NAD + AMP in the cytosol. deamido-NAD+:ammonia ligase (AMP-forming) (EC 6.3.5.1), no gene assigned. KEGG R00189; MetaNetX MNXR101897.
- H2O + ATP + L-Glutamine + Deamido-NAD -> PPi + 2 H+ + NAD + L-Glutamate + AMP in the cytosol. Deamido-NAD+:L-glutamine amido-ligase (AMP-forming) (EC 6.3.5.1), no gene assigned. KEGG R00257; MetaNetX MNXR97678.
- H2O + ATP + PRPP + Niacin -> PPi + Phosphate + H+ + ADP + Nicotinate ribonucleotide in the cytosol. nicotinic acid mononucleotide pyrophosphorylase (EC 6.3.4.21, 2.4.2.11), encoded by NZ_CP043808_1_2152875_2154041. KEGG R01724; MetaNetX MNXR101909.